A KEGG organism pathway
Organism: Blochmannia endosymbiont of Camponotus (Colobopsis) obliquus 757 (Prokaryotes > Bacteria > Enterobacteria > Blochmanniella)
Projected from a reference pathway through KEGG orthologs, so not all of it need apply to this organism.

## Reaction sequence 1
(1) Pyruvate => (S)-2-Acetolactate. (S)-2-Acetolactate + CO2 <=> 2 Pyruvate (R00226, EC 2.2.1.6). Catalysed by acetolactate synthase I/II/III large subunit: ilvG (BOBLI757_601); acetolactate synthase II small subunit: ilvM (BOBLI757_600).
(2) (S)-2-Acetolactate <=> 3-Hydroxy-3-methyl-2-oxobutanoic acid (R05071, EC 1.1.1.86). Catalysed by ketol-acid reductoisomerase: ilvC (BOBLI757_597).
(3) 3-Hydroxy-3-methyl-2-oxobutanoic acid => (R)-2,3-Dihydroxy-3-methylbutanoate. (R)-2,3-Dihydroxy-3-methylbutanoate + NADP+ <=> 3-Hydroxy-3-methyl-2-oxobutanoic acid + NADPH + H+ (R04440, EC 1.1.1.86). Catalysed by ketol-acid reductoisomerase: ilvC.
  Alternative to steps 2-3: (S)-2-Acetolactate => (R)-2,3-Dihydroxy-3-methylbutanoate. (R)-2,3-Dihydroxy-3-methylbutanoate + NADP+ <=> (S)-2-Acetolactate + NADPH + H+ (R04439, EC 1.1.1.86). Catalysed by ketol-acid reductoisomerase: ilvC.
(4) (R)-2,3-Dihydroxy-3-methylbutanoate => 3-Methyl-2-oxobutanoic acid. (R)-2,3-Dihydroxy-3-methylbutanoate <=> 3-Methyl-2-oxobutanoic acid + H2O (R04441, EC 4.2.1.9). Catalysed by dihydroxy-acid dehydratase: ilvD (BOBLI757_598).
(5) 3-Methyl-2-oxobutanoic acid <=> L-Valine. L-Valine + 2-Oxoglutarate <=> 3-Methyl-2-oxobutanoic acid + L-Glutamate (R01214, EC 2.6.1.42). Catalysed by branched-chain amino acid aminotransferase: ilvE (BOBLI757_599).
(6) New starting compound: 2-Oxobutanoate => (S)-2-Aceto-2-hydroxybutanoate. Pyruvate + 2-Oxobutanoate <=> (S)-2-Aceto-2-hydroxybutanoate + CO2 (R08648, EC 2.2.1.6). Catalysed by acetolactate synthase I/II/III large subunit: ilvG; acetolactate synthase II small subunit: ilvM.
(7) (S)-2-Aceto-2-hydroxybutanoate <=> (R)-3-Hydroxy-3-methyl-2-oxopentanoate (R05069, EC 1.1.1.86). Catalysed by ketol-acid reductoisomerase: ilvC.
(8) (R)-3-Hydroxy-3-methyl-2-oxopentanoate => (R)-2,3-Dihydroxy-3-methylpentanoate. (R)-2,3-Dihydroxy-3-methylpentanoate + NADP+ <=> (R)-3-Hydroxy-3-methyl-2-oxopentanoate + NADPH + H+ (R05068, EC 1.1.1.86). Catalysed by ketol-acid reductoisomerase: ilvC.
(9) (R)-2,3-Dihydroxy-3-methylpentanoate => (S)-3-Methyl-2-oxopentanoic acid. (R)-2,3-Dihydroxy-3-methylpentanoate <=> (S)-3-Methyl-2-oxopentanoic acid + H2O (R05070, EC 4.2.1.9). Catalysed by dihydroxy-acid dehydratase: ilvD.
(10) (S)-3-Methyl-2-oxopentanoic acid <=> L-Isoleucine. L-Isoleucine + 2-Oxoglutarate <=> (S)-3-Methyl-2-oxopentanoic acid + L-Glutamate (R02199, EC 2.6.1.42). Catalysed by branched-chain amino acid aminotransferase: ilvE.

## Reaction sequence 2 (genes listed for only part of it)
(1) L-Aspartate => 4-Phospho-L-aspartate. ATP + L-Aspartate <=> ADP + 4-Phospho-L-aspartate (R00480, EC 2.7.2.4). Catalysed by bifunctional aspartokinase / homoserine dehydrogenase 1: thrA (BOBLI757_112).
(2) 4-Phospho-L-aspartate => L-Aspartate 4-semialdehyde. L-Aspartate 4-semialdehyde + Orthophosphate + NADP+ <=> 4-Phospho-L-aspartate + NADPH + H+ (R02291, EC 1.2.1.11). Catalysed by aspartate-semialdehyde dehydrogenase: asd (BOBLI757_582).
(3) L-Aspartate 4-semialdehyde => L-Homoserine. L-Homoserine + NAD+ <=> L-Aspartate 4-semialdehyde + NADH + H+ (R01773, EC 1.1.1.3). Catalysed by bifunctional aspartokinase / homoserine dehydrogenase 1: thrA. Alternatively: L-Homoserine + NADP+ <=> L-Aspartate 4-semialdehyde + NADPH + H+ (R01775, EC 1.1.1.3). Catalysed by bifunctional aspartokinase / homoserine dehydrogenase 1: thrA.
(4) L-Homoserine => O-Succinyl-L-homoserine. Succinyl-CoA + L-Homoserine <=> CoA + O-Succinyl-L-homoserine (R01777, EC 2.3.1.46). Catalysed by homoserine O-succinyltransferase/O-acetyltransferase: metA (BOBLI757_641).
(5) O-Succinyl-L-homoserine => L-Cystathionine. O-Succinyl-L-homoserine + L-Cysteine <=> L-Cystathionine + Succinate (R03260, EC 2.5.1.48). Catalysed by cystathionine gamma-synthase: metB (BOBLI757_607).
(6) From the product of step 3: L-Homoserine => O-Phospho-L-homoserine. ATP + L-Homoserine <=> ADP + O-Phospho-L-homoserine (R01771, EC 2.7.1.39). Catalysed by homoserine kinase: thrB (BOBLI757_113).
(7) O-Phospho-L-homoserine => L-Cystathionine. Reaction R13363. No gene is listed for this step.
(8) L-Cystathionine => L-Homocysteine. L-Cystathionine + H2O <=> L-Homocysteine + Ammonia + Pyruvate (R01286, EC 4.4.1.13). Catalysed by cysteine-S-conjugate beta-lyase: metC (BOBLI757_068).
(9) L-Homocysteine => L-Methionine. 5-Methyltetrahydropteroyltri-L-glutamate + L-Homocysteine <=> Tetrahydropteroyltri-L-glutamate + L-Methionine (R04405, EC 2.1.1.14). Catalysed by 5-methyltetrahydropteroyltriglutamate--homocysteine methyltransferase: metE (BOBLI757_637).

## Reaction sequence 3
(1) 5-Phospho-alpha-D-ribose 1-diphosphate => 1-(5-Phospho-D-ribosyl)-ATP. 1-(5-Phospho-D-ribosyl)-ATP + Diphosphate <=> ATP + 5-Phospho-alpha-D-ribose 1-diphosphate (R01071, EC 2.4.2.17). Catalysed by ATP phosphoribosyltransferase: hisG (BOBLI757_467).
(2) 1-(5-Phospho-D-ribosyl)-ATP => Phosphoribosyl-AMP. 1-(5-Phospho-D-ribosyl)-ATP + H2O <=> Phosphoribosyl-AMP + Diphosphate (R04035, EC 3.6.1.31). Catalysed by phosphoribosyl-AMP cyclohydrolase / phosphoribosyl-ATP pyrophosphohydrolase: hisI (BOBLI757_474).
(3) Phosphoribosyl-AMP => 5-(5-Phospho-D-ribosylaminoformimino)-1-(5-phosphoribosyl)-imidazole-4-carboxamide. Phosphoribosyl-AMP + H2O <=> 5-(5-Phospho-D-ribosylaminoformimino)-1-(5-phosphoribosyl)-imidazole-4-carboxamide (R04037, EC 3.5.4.19). Catalysed by phosphoribosyl-AMP cyclohydrolase / phosphoribosyl-ATP pyrophosphohydrolase: hisI.
(4) 5-(5-Phospho-D-ribosylaminoformimino)-1-(5-phosphoribosyl)-imidazole-4-carboxamide <=> N-(5'-Phospho-D-1'-ribulosylformimino)-5-amino-1-(5''-phospho-D-ribosyl)-4-imidazolecarboxamide (R04640, EC 5.3.1.16). Catalysed by phosphoribosylformimino-5-aminoimidazole carboxamide ribotide isomerase: hisA (BOBLI757_472).
(5) N-(5'-Phospho-D-1'-ribulosylformimino)-5-amino-1-(5''-phospho-D-ribosyl)-4-imidazolecarboxamide => D-erythro-1-(Imidazol-4-yl)glycerol 3-phosphate. N-(5'-Phospho-D-1'-ribulosylformimino)-5-amino-1-(5''-phospho-D-ribosyl)-4-imidazolecarboxamide + L-Glutamine <=> D-erythro-1-(Imidazol-4-yl)glycerol 3-phosphate + 1-(5'-Phosphoribosyl)-5-amino-4-imidazolecarboxamide + L-Glutamate (R04558, EC 4.3.2.10). Catalysed by imidazole glycerol-phosphate synthase subunit HisF: hisF (BOBLI757_473); imidazole glycerol-phosphate synthase subunit HisH: hisH (BOBLI757_471).
(6) D-erythro-1-(Imidazol-4-yl)glycerol 3-phosphate => 3-(Imidazol-4-yl)-2-oxopropyl phosphate. D-erythro-1-(Imidazol-4-yl)glycerol 3-phosphate <=> 3-(Imidazol-4-yl)-2-oxopropyl phosphate + H2O (R03457, EC 4.2.1.19). Catalysed by imidazoleglycerol-phosphate dehydratase / histidinol-phosphatase: hisB (BOBLI757_470).
(7) 3-(Imidazol-4-yl)-2-oxopropyl phosphate => L-Histidinol phosphate. L-Histidinol phosphate + 2-Oxoglutarate <=> 3-(Imidazol-4-yl)-2-oxopropyl phosphate + L-Glutamate (R03243, EC 2.6.1.9). Catalysed by histidinol-phosphate aminotransferase: hisC (BOBLI757_469).
(8) L-Histidinol phosphate => L-Histidinol. L-Histidinol phosphate + H2O <=> L-Histidinol + Orthophosphate (R03013, EC 3.1.3.15). Catalysed by imidazoleglycerol-phosphate dehydratase / histidinol-phosphatase: hisB.
(9) L-Histidinol => L-Histidinal. L-Histidinol + NAD+ <=> L-Histidinal + NADH + H+ (R03012, EC 1.1.1.23). Catalysed by histidinol dehydrogenase: hisD (BOBLI757_468).
(10) L-Histidinal => L-Histidine. L-Histidinal + H2O + NAD+ <=> L-Histidine + NADH + H+ (R01163, EC 1.1.1.23). Catalysed by histidinol dehydrogenase: hisD.

## Reaction sequence 4
(1) Phosphoenolpyruvate + D-Erythrose 4-phosphate => 2-Dehydro-3-deoxy-D-arabino-heptonate 7-phosphate. Phosphoenolpyruvate + D-Erythrose 4-phosphate + H2O <=> 2-Dehydro-3-deoxy-D-arabino-heptonate 7-phosphate + Orthophosphate (R01826, EC 2.5.1.54). Catalysed by 3-deoxy-7-phosphoheptulonate synthase: aroF (BOBLI757_178).
(2) 2-Dehydro-3-deoxy-D-arabino-heptonate 7-phosphate => 3-Dehydroquinate. 2-Dehydro-3-deoxy-D-arabino-heptonate 7-phosphate <=> 3-Dehydroquinate + Orthophosphate (R03083, EC 4.2.3.4). Catalysed by 3-dehydroquinate synthase: aroB (BOBLI757_578).
(3) 3-Dehydroquinate => 3-Dehydroshikimate. 3-Dehydroquinate <=> 3-Dehydroshikimate + H2O (R03084, EC 4.2.1.10). Catalysed by 3-dehydroquinate dehydratase II: aroQ (BOBLI757_295).
(4) 3-Dehydroshikimate => Shikimate. Shikimate + NADP+ <=> 3-Dehydroshikimate + NADPH + H+ (R02413, EC 1.1.1.25). Catalysed by shikimate dehydrogenase: aroE (BOBLI757_222).
(5) Shikimate => Shikimate 3-phosphate. ATP + Shikimate <=> ADP + Shikimate 3-phosphate (R02412, EC 2.7.1.71). Catalysed by shikimate kinase: aroK (BOBLI757_579).
(6) Shikimate 3-phosphate => 5-O-(1-Carboxyvinyl)-3-phosphoshikimate. Phosphoenolpyruvate + Shikimate 3-phosphate <=> Orthophosphate + 5-O-(1-Carboxyvinyl)-3-phosphoshikimate (R03460, EC 2.5.1.19). Catalysed by 3-phosphoshikimate 1-carboxyvinyltransferase: aroA (BOBLI757_385).
(7) 5-O-(1-Carboxyvinyl)-3-phosphoshikimate => Chorismate. 5-O-(1-Carboxyvinyl)-3-phosphoshikimate <=> Chorismate + Orthophosphate (R01714, EC 4.2.3.5). Catalysed by chorismate synthase: aroC (BOBLI757_505).

## Reaction sequence 5
(1) Chorismate => Anthranilate. Chorismate + Ammonia <=> Anthranilate + Pyruvate + H2O (R00985, EC 4.1.3.27). Catalysed by anthranilate synthase component I: trpE (BOBLI757_429); anthranilate synthase component II: trpG (BOBLI757_430). Alternatively: Chorismate + L-Glutamine <=> Anthranilate + Pyruvate + L-Glutamate (R00986, EC 4.1.3.27). Catalysed by anthranilate synthase component I: trpE; anthranilate synthase component II: trpG.
(2) Anthranilate => N-(5-Phospho-D-ribosyl)anthranilate. N-(5-Phospho-D-ribosyl)anthranilate + Diphosphate <=> Anthranilate + 5-Phospho-alpha-D-ribose 1-diphosphate (R01073, EC 2.4.2.18). Catalysed by anthranilate phosphoribosyltransferase: trpD (BOBLI757_431).
(3) N-(5-Phospho-D-ribosyl)anthranilate <=> 1-(2-Carboxyphenylamino)-1-deoxy-D-ribulose 5-phosphate (R03509, EC 5.3.1.24). Catalysed by indole-3-glycerol phosphate synthase / phosphoribosylanthranilate isomerase: trpC (BOBLI757_432).
(4) 1-(2-Carboxyphenylamino)-1-deoxy-D-ribulose 5-phosphate => Indoleglycerol phosphate. 1-(2-Carboxyphenylamino)-1-deoxy-D-ribulose 5-phosphate <=> Indoleglycerol phosphate + CO2 + H2O (R03508, EC 4.1.1.48). Catalysed by indole-3-glycerol phosphate synthase / phosphoribosylanthranilate isomerase: trpC.
(5) Indoleglycerol phosphate => L-Tryptophan. L-Serine + Indoleglycerol phosphate <=> L-Tryptophan + D-Glyceraldehyde 3-phosphate + H2O (R02722, EC 4.2.1.20). Catalysed by tryptophan synthase alpha chain: trpA (BOBLI757_434); tryptophan synthase beta chain: trpB (BOBLI757_433).

## Reaction sequence 6
(1) D-Fructose 6-phosphate + D-Glyceraldehyde 3-phosphate <=> D-Erythrose 4-phosphate + D-Xylulose 5-phosphate (R01067, EC 2.2.1.1). Catalysed by transketolase: tktA (BOBLI757_520).
(2) D-Erythrose 4-phosphate + D-Fructose 6-phosphate <=> Sedoheptulose 7-phosphate + D-Glyceraldehyde 3-phosphate. Sedoheptulose 7-phosphate + D-Glyceraldehyde 3-phosphate <=> D-Erythrose 4-phosphate + D-Fructose 6-phosphate (R08575, EC 2.2.1.2). Catalysed by transaldolase: talA (BOBLI757_519).
(3) Sedoheptulose 7-phosphate + D-Glyceraldehyde 3-phosphate <=> D-Ribose 5-phosphate + D-Xylulose 5-phosphate (R01641, EC 2.2.1.1). Catalysed by transketolase: tktA.
(4) D-Xylulose 5-phosphate <=> D-Ribulose 5-phosphate. D-Ribulose 5-phosphate <=> D-Xylulose 5-phosphate (R01529, EC 5.1.3.1). Catalysed by ribulose-phosphate 3-epimerase: rpe (BOBLI757_577).
(5) D-Ribulose 5-phosphate <=> D-Ribose 5-phosphate. D-Ribose 5-phosphate <=> D-Ribulose 5-phosphate (R01056, EC 5.3.1.6). Catalysed by ribose 5-phosphate isomerase A: rpiA (BOBLI757_256).

## Reaction sequence 7
(1) L-Serine => O-Acetyl-L-serine. L-Serine + Acetyl-CoA <=> O-Acetyl-L-serine + CoA (R00586, EC 2.3.1.30). Catalysed by serine O-acetyltransferase: cysE (BOBLI757_612).
(2) O-Acetyl-L-serine + Hydrogen sulfide => L-Cysteine. O-Acetyl-L-serine + Hydrogen sulfide <=> L-Cysteine + Acetate (R00897, EC 2.5.1.47). Catalysed by cysteine synthase: cysK (BOBLI757_512).

## Reaction sequence 8 (genes listed for only part of it)
(1) L-Aspartate => 4-Phospho-L-aspartate. Reaction R00480 (thrA), as in step 1 of reaction sequence 2.
(2) 4-Phospho-L-aspartate => L-Aspartate 4-semialdehyde. Reaction R02291 (asd), as in step 2 of reaction sequence 2.
(3) L-Aspartate 4-semialdehyde => (2S,4S)-4-Hydroxy-2,3,4,5-tetrahydrodipicolinate. L-Aspartate 4-semialdehyde + Pyruvate <=> (2S,4S)-4-Hydroxy-2,3,4,5-tetrahydrodipicolinate + H2O (R10147, EC 4.3.3.7). Catalysed by 4-hydroxy-tetrahydrodipicolinate synthase: dapA (BOBLI757_522).
(4) (2S,4S)-4-Hydroxy-2,3,4,5-tetrahydrodipicolinate => 2,3,4,5-Tetrahydrodipicolinate. 2,3,4,5-Tetrahydrodipicolinate + NAD+ + H2O <=> (2S,4S)-4-Hydroxy-2,3,4,5-tetrahydrodipicolinate + NADH + H+ (R04198, EC 1.17.1.8). Catalysed by 4-hydroxy-tetrahydrodipicolinate reductase: dapB (BOBLI757_122). Alternatively: 2,3,4,5-Tetrahydrodipicolinate + NADP+ + H2O <=> (2S,4S)-4-Hydroxy-2,3,4,5-tetrahydrodipicolinate + NADPH + H+ (R04199, EC 1.17.1.8). Catalysed by 4-hydroxy-tetrahydrodipicolinate reductase: dapB.
(5) 2,3,4,5-Tetrahydrodipicolinate => N-Succinyl-2-L-amino-6-oxoheptanedioate. Succinyl-CoA + 2,3,4,5-Tetrahydrodipicolinate + H2O <=> CoA + N-Succinyl-2-L-amino-6-oxoheptanedioate (R04365, EC 2.3.1.117). Catalysed by 2,3,4,5-tetrahydropyridine-2,6-dicarboxylate N-succinyltransferase: dapD (BOBLI757_271).
(6) N-Succinyl-2-L-amino-6-oxoheptanedioate => N-Succinyl-LL-2,6-diaminoheptanedioate. Reaction R04475. No gene is listed for this step.
(7) N-Succinyl-LL-2,6-diaminoheptanedioate => LL-2,6-Diaminoheptanedioate. N-Succinyl-LL-2,6-diaminoheptanedioate + H2O <=> Succinate + LL-2,6-Diaminoheptanedioate (R02734, EC 3.5.1.18). Catalysed by succinyl-diaminopimelate desuccinylase: dapE (BOBLI757_521).
(8) LL-2,6-Diaminoheptanedioate <=> meso-2,6-Diaminoheptanedioate (R02735, EC 5.1.1.7). Catalysed by diaminopimelate epimerase: dapF (BOBLI757_588).
(9) meso-2,6-Diaminoheptanedioate => L-Lysine. meso-2,6-Diaminoheptanedioate <=> L-Lysine + CO2 (R00451, EC 4.1.1.20). Catalysed by diaminopimelate decarboxylase: lysA (BOBLI757_264).

## Reaction sequence 9 (genes listed for only part of it)
(1) Glycerone phosphate <=> D-Glyceraldehyde 3-phosphate. D-Glyceraldehyde 3-phosphate <=> Glycerone phosphate (R01015, EC 5.3.1.1). Catalysed by triosephosphate isomerase (TIM): tpiA (BOBLI757_610).
(2) D-Glyceraldehyde 3-phosphate <=> 3-Phospho-D-glyceroyl phosphate. D-Glyceraldehyde 3-phosphate + Orthophosphate + NAD+ <=> 3-Phospho-D-glyceroyl phosphate + NADH + H+ (R01061, EC 1.2.1.12). Catalysed by glyceraldehyde 3-phosphate dehydrogenase (phosphorylating): gapA (BOBLI757_442).
(3) 3-Phospho-D-glyceroyl phosphate <=> 3-Phospho-D-glycerate. ATP + 3-Phospho-D-glycerate <=> ADP + 3-Phospho-D-glyceroyl phosphate (R01512, EC 2.7.2.3). Catalysed by phosphoglycerate kinase: pgk (BOBLI757_254).
(4) 3-Phospho-D-glycerate <=> 2-Phospho-D-glycerate. 2-Phospho-D-glycerate <=> 3-Phospho-D-glycerate (R01518, EC 5.4.2.11). Catalysed by 2,3-bisphosphoglycerate-dependent phosphoglycerate mutase: gpmA (BOBLI757_346).
(5) 2-Phospho-D-glycerate <=> Phosphoenolpyruvate. 2-Phospho-D-glycerate <=> Phosphoenolpyruvate + H2O (R00658, EC 4.2.1.11). Catalysed by enolase 1/2/3: eno (BOBLI757_157).
(6) Phosphoenolpyruvate => Pyruvate. Reaction R00200. No gene is listed for this step.

## Reaction sequence 10
(1) Chorismate <=> Prephenate (R01715, EC 5.4.99.5). Catalysed by chorismate mutase / prephenate dehydratase: pheA (BOBLI757_180); chorismate mutase / prephenate dehydrogenase: tyrA (BOBLI757_179).
(2) Prephenate => Phenylpyruvate. Prephenate <=> Phenylpyruvate + H2O + CO2 (R01373, EC 4.2.1.51). Catalysed by chorismate mutase / prephenate dehydratase: pheA.
(3) Phenylpyruvate => L-Phenylalanine. L-Phenylalanine + 2-Oxoglutarate <=> Phenylpyruvate + L-Glutamate (R00694, EC 2.6.1.1, 2.6.1.9). Catalysed by aspartate aminotransferase: aspC (BOBLI757_424); histidinol-phosphate aminotransferase: hisC.

## Reaction sequence 11
(1) Chorismate => Prephenate. Reaction R01715 (pheA, tyrA), as in step 1 of reaction sequence 10.
(2) Prephenate => 3-(4-Hydroxyphenyl)pyruvate. Prephenate + NAD+ <=> 3-(4-Hydroxyphenyl)pyruvate + CO2 + NADH + H+ (R01728, EC 1.3.1.12). Catalysed by chorismate mutase / prephenate dehydrogenase: tyrA.
(3) 3-(4-Hydroxyphenyl)pyruvate => L-Tyrosine. L-Tyrosine + 2-Oxoglutarate <=> 3-(4-Hydroxyphenyl)pyruvate + L-Glutamate (R00734, EC 2.6.1.1, 2.6.1.9). Catalysed by aspartate aminotransferase: aspC; histidinol-phosphate aminotransferase: hisC.

## Reaction sequence 12 (genes listed for only part of it)
(1) Pyruvate => (R)-2-Methylmalate. Reaction R07399. No gene is listed for this step.
(2) (R)-2-Methylmalate => 2-Methylmaleate. (R)-2-Methylmalate <=> 2-Methylmaleate + H2O (R03896, EC 4.2.1.35). Catalysed by 3-isopropylmalate/(R)-2-methylmalate dehydratase large subunit: leuC (BOBLI757_132); 3-isopropylmalate/(R)-2-methylmalate dehydratase small subunit: leuD (BOBLI757_133).
(3) 2-Methylmaleate => D-erythro-3-Methylmalate. 2-Methylmaleate + H2O <=> D-erythro-3-Methylmalate (R03898, EC 4.2.1.35). Catalysed by 3-isopropylmalate/(R)-2-methylmalate dehydratase large subunit: leuC; 3-isopropylmalate/(R)-2-methylmalate dehydratase small subunit: leuD.
(4) D-erythro-3-Methylmalate => 2-Oxobutanoate. 2-Oxobutanoate + CO2 + NADH + H+ <=> D-erythro-3-Methylmalate + NAD+ (R00994, EC 1.1.1.85). Catalysed by 3-isopropylmalate dehydrogenase: leuB (BOBLI757_131).

## Reaction sequence 13 (genes listed for only part of it)
(1) D-Ribulose 5-phosphate + Formaldehyde <=> D-arabino-Hex-3-ulose 6-phosphate. Reaction R05338. No gene is listed for this step.
(2) D-arabino-Hex-3-ulose 6-phosphate <=> D-Fructose 6-phosphate. Reaction R05339. No gene is listed for this step.
(3) D-Fructose 6-phosphate <=> D-Fructose 1,6-bisphosphate. ATP + D-Fructose 6-phosphate <=> ADP + D-Fructose 1,6-bisphosphate (R00756, EC 2.7.1.11). Catalysed by 6-phosphofructokinase 1: pfkA (BOBLI757_611).
(4) D-Fructose 1,6-bisphosphate <=> D-Glyceraldehyde 3-phosphate. D-Fructose 1,6-bisphosphate <=> Glycerone phosphate + D-Glyceraldehyde 3-phosphate (R01068, EC 4.1.2.13). Catalysed by fructose-bisphosphate aldolase, class II: fbaA (BOBLI757_255).

## Further reactions
  L-Methionine => S-Adenosyl-L-methionine. Orthophosphate + Diphosphate + S-Adenosyl-L-methionine <=> ATP + L-Methionine + H2O (R00177, EC 2.5.1.6). Catalysed by S-adenosylmethionine synthetase: metK (BOBLI757_252).
  Carbamoyl phosphate + L-Ornithine => L-Citrulline. Carbamoyl phosphate + L-Ornithine <=> Orthophosphate + L-Citrulline (R01398, EC 2.1.3.3). Catalysed by ornithine carbamoyltransferase: argI (BOBLI757_032).
  O-Phospho-L-homoserine => L-Threonine. O-Phospho-L-homoserine + H2O <=> L-Threonine + Orthophosphate (R01466, EC 4.2.3.1). Catalysed by threonine synthase: thrC (BOBLI757_114).
  3-Phosphonooxypyruvate <=> O-Phospho-L-serine. O-Phospho-L-serine + 2-Oxoglutarate <=> 3-Phosphonooxypyruvate + L-Glutamate (R04173, EC 2.6.1.52). Catalysed by phosphoserine aminotransferase: serC (BOBLI757_386).
  L-Arogenate => L-Phenylalanine. L-Arogenate <=> L-Phenylalanine + H2O + CO2 (R00691, EC 4.2.1.51). Catalysed by chorismate mutase / prephenate dehydratase: pheA.
  D-Ribose 5-phosphate => 5-Phospho-alpha-D-ribose 1-diphosphate. ATP + D-Ribose 5-phosphate <=> AMP + 5-Phospho-alpha-D-ribose 1-diphosphate (R01049, EC 2.7.6.1). Catalysed by ribose-phosphate pyrophosphokinase: prs (BOBLI757_351).
  3-Methyl-2-oxobutanoic acid => alpha-Isopropylmalate. alpha-Isopropylmalate + CoA <=> Acetyl-CoA + 3-Methyl-2-oxobutanoic acid + H2O (R01213, EC 2.3.3.13). Catalysed by 2-isopropylmalate synthase: leuA (BOBLI757_130).
  alpha-Isopropylmalate => (2R,3S)-3-Isopropylmalate. (2R,3S)-3-Isopropylmalate <=> alpha-Isopropylmalate (R10170, EC 4.2.1.33). Catalysed by 3-isopropylmalate/(R)-2-methylmalate dehydratase large subunit: leuC; 3-isopropylmalate/(R)-2-methylmalate dehydratase small subunit: leuD.
  (2R,3S)-3-Isopropylmalate => 4-Methyl-2-oxopentanoate. (2R,3S)-3-Isopropylmalate + NAD+ <=> 4-Methyl-2-oxopentanoate + CO2 + NADH + H+ (R10052, EC 1.1.1.85). Catalysed by 3-isopropylmalate dehydrogenase: leuB.
  L-Aspartate <=> Oxaloacetate. L-Aspartate + 2-Oxoglutarate <=> Oxaloacetate + L-Glutamate (R00355, EC 2.6.1.1). Catalysed by aspartate aminotransferase: aspC.
  Glycine <=> L-Serine. 5,10-Methylenetetrahydrofolate + Glycine + H2O <=> Tetrahydrofolate + L-Serine (R00945, EC 2.1.2.1). Catalysed by glycine hydroxymethyltransferase: glyA (BOBLI757_542).
  O-Phospho-L-serine => L-Cysteine. O-Phospho-L-serine + Hydrogen sulfide <=> L-Cysteine + Orthophosphate (R07274, EC 2.5.1.47). Catalysed by cysteine synthase: cysK.
  L-Histidinol => L-Histidine. L-Histidinol + 2 NAD+ + H2O <=> L-Histidine + 2 NADH + 2 H+ (R01158, EC 1.1.1.23). Catalysed by histidinol dehydrogenase: hisD.
  L-Leucine <=> 4-Methyl-2-oxopentanoate. L-Leucine + 2-Oxoglutarate <=> 4-Methyl-2-oxopentanoate + L-Glutamate (R01090, EC 2.6.1.42). Catalysed by branched-chain amino acid aminotransferase: ilvE.

This pathway is Biosynthesis of amino acids - Blochmannia endosymbiont of Camponotus (Colobopsis) obliquus 757.
KEGG pathway ben01230
Class: Pathway map

This map presents a modular architecture of the biosynthesis pathways of twenty amino acids, which may be viewed as consisting of the core part and its extensions. The core part is the KEGG module for conversion of three-carbon compounds from glyceraldehyde-3P to pyruvate, together with the pathways around serine and glycine. This KEGG module is the most conserved one in the KEGG MODULE database and is found in almost all the completely sequenced genomes. The extensions are the pathways containing the reaction modules RM001, RM033, RM032, and RM002 for biosynthesis of branched-chain amino acids (left) and basic amino acids (bottom), and the pathways for biosynthesis of histidine and aromatic amino acids (top right). It is interesting to note that the so-called essential amino acids that cannot be synthesized in human and other organisms generally appear in these extensions. Furthermore, the bottom extension of basic amino acids appears to be most divergent containing multiple pathways for lysine biosynthesis and multiple gene sets for arginine biosynthesis.

## Modules complete in this genome
  Valine/isoleucine biosynthesis, pyruvate => valine / 2-oxobutanoate => isoleucine (M00019)
  Cysteine biosynthesis, serine => cysteine (M00021)
  Shikimate pathway, phosphoenolpyruvate + erythrose-4P => chorismate (M00022)
  Tryptophan biosynthesis, chorismate => tryptophan (M00023)
  Histidine biosynthesis, PRPP => histidine (M00026)
  PRPP biosynthesis, ribose-5P => PRPP (M00005)
  Pentose phosphate pathway, non-oxidative phase, fructose-6P => ribose-5P (M00007)
  Methionine biosynthesis, aspartate => homoserine => methionine (M00017)
  Threonine biosynthesis, aspartate => homoserine => threonine (M00018)
  Leucine biosynthesis, 2-oxoisovalerate => 2-oxoisocaproate (M00432)
